One subsystem of iYL1228 strain model KP12783, a genome-scale metabolic model of Klebsiella pneumoniae strain KP12783: 16 reactions and 24 genes.

reaction | equation | compartment | EC | gene rule | PMID
Trans-aconitate methyltransferase | Trans-Aconitate + S-Adenosyl-L-methionine → E-3-carboxy-2-pentenedioate 6-methyl ester + S-Adenosyl-L-homocysteine | cytosol | 2.1.1.144 | KPN_01646 | -
Apolipoprotein N-acyltransferase (phosphatidylethanolamine, periplasm) | Applipoprotein + Phosphatidylethanolamine (dihexadecanoyl, n-C16:0) → 2-Acyl-sn-glycero-3-phosphoethanolamine (n-C16:0) + Lipoprotein | periplasm | - | lpp and lnt | -
Apolipoprotein N-acyltransferase (phosphatidylglycerol, periplasm) | Applipoprotein + Phosphatidylglycerol (dihexadecanoyl, n-C16:0) → 2-Acyl-sn-glycero-3-phosphoglycerol (n-C16:0) + Lipoprotein | periplasm | - | lpp and lnt | -
Betaine-aldehyde dehydrogenase | Betaine aldehyde + H2O + Nicotinamide adenine dinucleotide → Glycine betaine + 2 H+ + Nicotinamide adenine dinucleotide - reduced | cytosol | 1.2.1.8 | KPN_00585 | -
Betaine-aldehyde dehydrogenase | Betaine aldehyde + H2O + Nicotinamide adenine dinucleotide phosphate → Glycine betaine + 2 H+ + Nicotinamide adenine dinucleotide phosphate - reduced | cytosol | 1.2.1.8 | KPN_00585 | -
Catalase | 2 Hydrogen peroxide → 2 H2O + O2 | cytosol | 1.11.1.21, 1.11.1.6 | katE or KPN_01819 | -
Cyanide sulfurtransferase | Hydrogen cyanide + Thiosulfate → H+ + Sulfite + Thiocyanate | cytosol | 2.8.1.1 | glpE | -
DsbD reductase | Fused thiol:disulfide interchange protein (oxidized) + Reduced thioredoxin → Fused thiol:disulfide interchange protein (reduced) + Oxidized thioredoxin | cytosol | - | (dsbD and trxA) or (dsbD and trxC) | -
DsbG:glutathione thiotransferase | Periplasmic disulfide isomerase/thiol-disulphide oxidase (oxidized) + 2 Reduced glutathione → Periplasmic disulfide isomerase/thiol-disulphide oxidase (reduced) + Oxidized glutathione | periplasm | - | dsbG | -
Flavodoxin reductase (NADPH) | Flavodoxin (oxidized) - obsolete + H+ + Nicotinamide adenine dinucleotide phosphate - reduced → Flavodoxin (reduced) - obsolete + Nicotinamide adenine dinucleotide phosphate | cytosol | 1.19.1.1, 1.19.1. | (fpr and fldB) or (fpr and fldA) | -
Glutaredoxin reductase | Glutaredoxin (oxidized) + 2 Reduced glutathione → Glutaredoxin (reduced) + Oxidized glutathione | cytosol | 1.8.4.2 | ydhD or grxC or grxA | -
HCO3 equilibration reaction | CO2 + H2O ⇌ H+ + Bicarbonate | cytosol | 4.2.1.1 | KPN_02014 or yadF | -
Phosphonate hydrogenase (periplasm) | H2O + Phosphonate → Hydrogen + Phosphate | periplasm | - | phoA | -
Selenophosphate synthase | ATP C10H12N5O13P3 + H2O + Selenide → AMP C10H12N5O7P + Phosphate + Selenophosphate | cytosol | 2.7.9.3 | selD | -
Superoxide dismutase | 2 H+ + 2 Superoxide anion → Hydrogen peroxide + O2 | cytosol | 1.15.1.1 | sodA or sodB | -
Superoxide dismutase | 2 H+ + 2 Superoxide anion → Hydrogen peroxide + O2 | periplasm | 1.15.1.1 | sodC | -

Subsystem: Unassigned